Cardiolipin Biosynthesis CL(22:5(4Z,7Z,10Z,13Z,16Z)/18:4(6Z,9Z,12Z,15Z)/20:3(11Z,14Z,17Z)/16:1(9Z)) (SMP0244743)

Organism: Homo sapiens
Category: Metabolite Pathway / Metabolic

Reactions among these elements
1. Dihydroxyacetone phosphate + NADH => Glycerol 3-phosphate + NAD; catalysed by Glycerol-3-phosphate dehydrogenase [NAD(+)], cytoplasmic (GPD1)
2. Osbondoyl-CoA + Glycerol 3-phosphate => Coenzyme A + LysoPA(22:5(4Z,7Z,10Z,13Z,16Z)/0:0); catalysed by Glycerol-3-phosphate acyltransferase (GPAM)

Proteins
Glycerol-3-phosphate dehydrogenase [NAD(+)], cytoplasmic (GPD1, P21695); 1-Acyl-sn-glycerol-3-phosphate acyltransferase epsilon (AGPAT5, Q9NUQ2); Phosphatidate cytidylyltransferase 2 (CDS2, O95674); CDP-diacylglycerol--glycerol-3-phosphate 3-phosphatidyltransferase, mitochondrial (PGS1, Q32NB8); Phosphatidylglycerophosphatase and protein-tyrosine phosphatase 1 (PTPMT1, Q8WUK0); Cardiolipin synthase (CRLS1, Q9UJA2); Glycerol-3-phosphate acyltransferase

Genes in the diagram
GPAM

Metabolites
Coenzyme A; Cytidine monophosphate; Cytidine triphosphate; Dihydroxyacetone phosphate; Glycerol 3-phosphate; Hydrogen Ion; LysoPA(22:5(4Z,7Z,10Z,13Z,16Z)/0:0); NAD; NADH; Osbondoyl-CoA; PA(22:5(4Z,7Z,10Z,13Z,16Z)/18:4(6Z,9Z,12Z,15Z)); PG(16:0/16:0); Phosphate; Pyrophosphate; Stearidonoyl-CoA; Water

Description
Cardiolipin (CL) is an important component of the inner mitochondrial membrane where it constitutes about 20% of the total lipid composition. It is essential for the optimal function of numerous enzymes that are involved in mitochondrial energy metabolism (Wikipedia). Cardiolipin biosynthesis occurs mainly in the mitochondria, but there also exists an alternative synthesis route for CDP-diacylglycerol that takes place in the endoplasmic reticulum. This second route may supplement this pathway. All membrane-localized enzymes are coloured dark green in the image. First, dihydroxyacetone phosphate (or glycerone phosphate) from glycolysis is used by the cytosolic enzyme glycerol-3-phosphate dehydrogenase [NAD(+)] to synthesize sn-glycerol 3-phosphate. Second, the mitochondrial outer membrane enzyme glycerol-3-phosphate acyltransferase esterifies an acyl-group to the sn-1 position of sn-glycerol 3-phosphate to form 1-acyl-sn-glycerol 3-phosphate (lysophosphatidic acid or LPA). Third, the enzyme 1-acyl-sn-glycerol-3-phosphate acyltransferase converts LPA into phosphatidic acid (PA or 1,2-diacyl-sn-glycerol 3-phosphate) by esterifying an acyl-group to the sn-2 position of the glycerol backbone. PA is then transferred to the inner mitochondrial membrane to continue cardiolipin synthesis. Fourth, magnesium-dependent phosphatidate cytidylyltransferase catalyzes the conversion of PA into CDP-diacylglycerol. Fifth, CDP-diacylglycerol--glycerol-3-phosphate 3-phosphatidyltransferase synthesizes phosphatidylglycerophosphate (PGP). Sixth, phosphatidylglycerophosphatase and protein-tyrosine phosphatase dephosphorylates PGP to form phosphatidylglycerol (PG). Last, cardiolipin synthase catalyzes the synthesis of cardiolipin by transferring a phosphatidyl group from a second CDP-diacylglycerol to PG. It requires a divalent metal cation cofactor.

References
PMID 16678169, PMID 21173190, PMID 22409430, PMID 18238778, PMID 24549054, PMID 7772607, PMID 14702039, PMID 17974005